CoA synthesis in Escherichia coli P0304816 9
Subsystem of AGORA2 Escherichia coli P0304816 9, a genome-scale metabolic model of Escherichia coli P0304816 9, version 2.01. It holds 12 reactions and 10 genes.

1. 3-methyl-2-oxobutanoate hydroxymethyltransferase, EC 2.1.2.11
   3-methyl-2-oxobutanoate + H2O + 5,10-Methylenetetrahydrofolate => 2-Dehydropantoate + 5,6,7,8-Tetrahydrofolate  (cytosol)
   Genes: 1116185.3.116.peg

2. 2-dehydropantoate 2-reductase, EC 1.1.1.169
   2-Dehydropantoate + H+ + NADPH => NADP+ + (R)-Pantoate  (cytosol)
   Genes: 1116185.3.461.peg

3. pantothenate synthase, EC 6.3.2.1
   beta-alanine + ATP + (R)-Pantoate => AMP + H+ + (R)-Pantothenate + Diphosphate  (cytosol)
   Genes: 1116185.3.115.peg

4. Pantothenate Kinase, EC 2.7.1.33
   ATP + (R)-Pantothenate => D-4-Phosphopantothenate + ADP + H+  (cytosol)
   Genes: 1116185.3.4965_7.peg

5. Phosphopantothenate-Cysteine Ligase, EC 6.3.2.-, 6.3.2.5
   D-4-Phosphopantothenate + ATP + L-cysteine => N-((R)-4-Phosphopantothenoyl)-L-cysteine + AMP + H+ + Diphosphate  (cytosol)
   Genes: ECP03048169_RS20020

6. Phosphopantothenoylcysteine Decarboxylase, EC 4.1.1.36
   N-((R)-4-Phosphopantothenoyl)-L-cysteine + H+ => CO2 + Pantetheine 4-phosphate  (cytosol)
   Genes: 1116185.3.3937.peg

7. Phosphopantetheine Adenylyltransferase (Ec 2.7.7.3)
   ATP + H+ + Pantetheine 4-phosphate => Dephospho-CoA + Diphosphate  (cytosol)
   Genes: 1116185.3.3932_15.peg

8. Dephospho Coenzyme A Kinase, EC 2.7.1.24
   ATP + Dephospho-CoA => ADP + CoA + H+  (cytosol)
   Genes: 1116185.3.84_12.peg

9. ATP:Pantothenate 4-Phosphotransferase, EC 2.7.1.33
   ATP + pantetheine <=> ADP + H+ + Pantetheine 4-phosphate  (cytosol)
   Genes: 1116185.3.4965_7.peg

10. (R)-4-Phosphopantothenate:L-Cysteine Ligase Ec:6.3.2.5
   D-4-Phosphopantothenate + CTP + L-cysteine => N-((R)-4-Phosphopantothenoyl)-L-cysteine + CMP + H+ + Diphosphate  (cytosol)
   Genes: 1116185.3.3937.peg

11. acyl-carrier protein synthase, EC 2.7.8.7
   apoprotein + CoA => acyl carrier protein + H+ + adenosine 3,5-bismonophosphate(4-)  (cytosol)
   Genes: ECP03048169_RS13900

12. [acyl-carrier-protein] phosphodiesterase, EC 3.1.4.14
   acyl carrier protein + H2O => apoprotein + H+ + Pantetheine 4-phosphate  (cytosol)
   Genes: ECP03048169_RS02170